# Biosynthesis of nucleotide sugars - Enterococcus saigonensis
KEGG pathway esg01250
Organism: Enterococcus saigonensis (Prokaryotes > Bacteria > Bacilli > Enterococcus)
The steps and any description are KEGG's general ones. This genome's genes are matched to them by orthology.
Class: Pathway map

UDP-MurNAc biosynthesis, Fru-6P => UDP-MurNAc (module M00995, complete in this genome):
1) D-Fructose 6-phosphate => D-Glucosamine 6-phosphate. L-Glutamine + D-Fructose 6-phosphate <=> L-Glutamate + D-Glucosamine 6-phosphate (R00768, EC 2.6.1.16). Catalysed by glutamine---fructose-6-phosphate transaminase (isomerizing): glmS (EsVE80_13410).
2) D-Glucosamine 6-phosphate => alpha-D-Glucosamine 1-phosphate. alpha-D-Glucosamine 1-phosphate <=> D-Glucosamine 6-phosphate (R02060, EC 5.4.2.10). Catalysed by phosphoglucosamine mutase: glmM (EsVE80_13430).
3) alpha-D-Glucosamine 1-phosphate => N-Acetyl-alpha-D-glucosamine 1-phosphate. Acetyl-CoA + alpha-D-Glucosamine 1-phosphate <=> CoA + N-Acetyl-alpha-D-glucosamine 1-phosphate (R05332, EC 2.3.1.157). Catalysed by bifunctional UDP-N-acetylglucosamine pyrophosphorylase / glucosamine-1-phosphate N-acetyltransferase: glmU (EsVE80_02180).
4) N-Acetyl-alpha-D-glucosamine 1-phosphate => UDP-N-acetyl-alpha-D-glucosamine. UTP + N-Acetyl-alpha-D-glucosamine 1-phosphate <=> Diphosphate + UDP-N-acetyl-alpha-D-glucosamine (R00416, EC 2.7.7.23). Catalysed by bifunctional UDP-N-acetylglucosamine pyrophosphorylase / glucosamine-1-phosphate N-acetyltransferase: glmU.
5) UDP-N-acetyl-alpha-D-glucosamine => UDP-N-acetyl-3-(1-carboxyvinyl)-D-glucosamine. Phosphoenolpyruvate + UDP-N-acetyl-alpha-D-glucosamine <=> UDP-N-acetyl-3-(1-carboxyvinyl)-D-glucosamine + Orthophosphate (R00660, EC 2.5.1.7). Catalysed by UDP-N-acetylglucosamine 1-carboxyvinyltransferase: murA1 (EsVE80_06490), murA (EsVE80_16910).
6) UDP-N-acetyl-3-(1-carboxyvinyl)-D-glucosamine => UDP-N-acetylmuramate. UDP-N-acetylmuramate + NAD+ <=> UDP-N-acetyl-3-(1-carboxyvinyl)-D-glucosamine + NADH + H+ (R03191, EC 1.3.1.98). Catalysed by UDP-N-acetylmuramate dehydrogenase: murB (EsVE80_18510). Alternatively: UDP-N-acetylmuramate + NADP+ <=> UDP-N-acetyl-3-(1-carboxyvinyl)-D-glucosamine + NADPH + H+ (R03192, EC 1.3.1.98). Catalysed by UDP-N-acetylmuramate dehydrogenase: murB.

UDP-Glc biosynthesis, Glc => UDP-Glc (module M00549, complete in this genome):
1) alpha-D-Glucose => alpha-D-Glucose 6-phosphate. ATP + alpha-D-Glucose <=> ADP + alpha-D-Glucose 6-phosphate (R01786, EC 2.7.1.2). Catalysed by glucokinase: glcK_1 (EsVE80_08170), glcK_2 (EsVE80_10470).
2) alpha-D-Glucose 6-phosphate => D-Glucose 1-phosphate. D-Glucose 1-phosphate <=> alpha-D-Glucose 6-phosphate (R00959, EC 5.4.2.2). Catalysed by phosphoglucomutase: EsVE80_00250, pgm2 (EsVE80_09050).
3) D-Glucose 1-phosphate => UDP-glucose. UTP + D-Glucose 1-phosphate <=> Diphosphate + UDP-glucose (R00289, EC 2.7.7.9). Catalysed by UTP--glucose-1-phosphate uridylyltransferase: galU (EsVE80_08850).

UDP-Gal biosynthesis, Gal => UDP-Gal (module M00554, complete in this genome):
1) alpha-D-Galactose => alpha-D-Galactose 1-phosphate. ATP + alpha-D-Galactose <=> ADP + alpha-D-Galactose 1-phosphate (R01092, EC 2.7.1.6). Catalysed by galactokinase: galK (EsVE80_10510).
2) alpha-D-Galactose 1-phosphate => UDP-alpha-D-galactose. UDP-glucose + alpha-D-Galactose 1-phosphate <=> D-Glucose 1-phosphate + UDP-alpha-D-galactose (R00955, EC 2.7.7.12). Catalysed by UDPglucose--hexose-1-phosphate uridylyltransferase: galT (EsVE80_10530).

Further reactions:
  UDP-N-acetyl-alpha-D-glucosamine => UDP-2-acetamido-4-dehydro-2,6-dideoxyglucose. UDP-N-acetyl-alpha-D-glucosamine <=> UDP-2-acetamido-4-dehydro-2,6-dideoxyglucose + H2O (R10266, EC 4.2.1.135). Catalysed by UDP-N-acetylglucosamine 4,6-dehydratase: capD (EsVE80_05240).
  D-Fructose 6-phosphate <=> D-Mannose 6-phosphate. D-Mannose 6-phosphate <=> D-Fructose 6-phosphate (R00772, EC 5.3.1.8). Catalysed by mannose-6-phosphate isomerase: manA (EsVE80_04150).
  UDP-glucose => UDP-glucuronate. UDP-glucose + H2O + 2 NAD+ <=> UDP-glucuronate + 2 NADH + 2 H+ (R00286, EC 1.1.1.22). Catalysed by UDPglucose 6-dehydrogenase: EsVE80_05330.
  UDP-N-acetyl-alpha-D-glucosamine <=> UDP-N-acetyl-D-mannosamine (R00420, EC 5.1.3.14). Catalysed by UDP-N-acetylglucosamine 2-epimerase (non-hydrolysing): wecB (EsVE80_15080).
  UDP-glucose <=> UDP-alpha-D-galactose (R00291, EC 5.1.3.2). Catalysed by UDP-glucose 4-epimerase: galE3 (EsVE80_10520).
  D-Glucose 1-phosphate => ADP-glucose. ATP + D-Glucose 1-phosphate <=> Diphosphate + ADP-glucose (R00948, EC 2.7.7.27). Catalysed by glucose-1-phosphate adenylyltransferase: glgC_1 (EsVE80_15500), glgC_2 (EsVE80_15510).
  alpha-D-Glucose 6-phosphate <=> D-Fructose 6-phosphate (R13199, EC 5.3.1.9). Catalysed by glucose-6-phosphate isomerase: pgi (EsVE80_16170).
  D-Fructose => D-Fructose 6-phosphate. ATP + D-Fructose <=> ADP + D-Fructose 6-phosphate (R00760, EC 2.7.1.4). Catalysed by fructokinase: cscK3 (EsVE80_02940), cscK2 (EsVE80_18340).

Modules complete in this genome:
  UDP-Glc biosynthesis, Glc => UDP-Glc (M00549)
  UDP-Gal biosynthesis, Gal => UDP-Gal (M00554)
  UDP-GlcNAc biosynthesis, prokaryotes, Fru-6P => UDP-GlcNAc (M00909)
  UDP-MurNAc biosynthesis, Fru-6P => UDP-MurNAc (M00995)
